Ralstonia solanacearum GMI1000 (ModelSEED/ProjectNotebooks): Tryptophan metabolism
Organism: Ralstonia pseudosolanacearum GMI1000
3 reactions and 3 genes.
The model file names no subsystems; reactions are grouped by the subsystem or pathway that their identifiers have in BiGG, VMH, KEGG or MetaCyc, so a group may be only a fragment of its pathway.

reaction | equation | compartment | EC | gene rule | PMID
rxn01930: 3-Hydroxy-L-kynurenine hydrolase | H2O + 3-Hydroxy-L-kynurenine → 3-Hydroxyanthranilate + H+ + L-Alanine | cytosol | 3.7.1.3 | peg_759 | -
rxn00478: L-tryptophan:oxygen 2,3-oxidoreductase (decyclizing) | O2 + L-Tryptophan → N-Formylkynurenine | cytosol | 1.13.11.11, 1.13.11.52 | peg_758 | -
rxn01437: N-Formyl-L-kynurenine amidohydrolase | N-Formylkynurenine + H2O ⇌ L-Kynurenine + H+ + Formate | cytosol | 3.5.1.9 | peg_760 | -

Genes: peg_760, peg_759, peg_758